Limonene and pinene degradation in Rhodoferax ferrireducens (strain DSM 15236 / ATCC BAA-621 / T118)
Subsystem of Path2Models BMID000000141118, a genome-scale metabolic model of Rhodoferax ferrireducens (strain DSM 15236 / ATCC BAA-621 / T118). It holds 6 reactions and 14 genes.
The model assigns no subsystems; reactions are grouped by the KEGG pathway of their KEGG reaction, so a group may be only a fragment of its pathway. Arrows are two-way because the pipeline did not curate directions.

1. alpha-Pinene dehydrogenase, EC 1.14.-.-
   H2O + Myrtenol + an oxidized electron acceptor ⇌ AH2 + dioxygen + alpha-pinene  (intracellular)
   Genes: Rfer_0298 or Rfer_4141

2. alpha-Pinene monooxygenase, EC 1.14.-.-
   H2O + pinocarveol ⇌ 2 H(+) + dioxygen + alpha-pinene + 2 e(-)  (intracellular)
   Genes: Rfer_0298 or Rfer_4141

3. Aldehyde:NAD+ oxidoreductase, EC 1.2.1.3
   H2O + perillyl aldehyde + NAD(+) ⇌ 2 H(+) + NADH(2-) + perillate  (intracellular)
   Genes: Rfer_0452 or Rfer_0880 or Rfer_1025 or Rfer_2866 or Rfer_3228 or Rfer_3585

4. trans-2-Methyl-5-isopropylhexa-2,5-dienoyl-CoA hydro-lyase, EC 4.2.1.17
   3-Hydroxy-2,6-dimethyl-5-methylene-heptanoyl-CoA ⇌ trans-2-Methyl-5-isopropylhexa-2,5-dienoyl-CoA + H2O  (intracellular)
   Genes: Rfer_1573 or Rfer_1890 or Rfer_2282 or Rfer_2754 or Rfer_3498

5. cis-2-Methyl-5-isopropylhexa-2,5-dienoyl-CoA hydro-lyase, EC 4.2.1.17
   3-Hydroxy-2,6-dimethyl-5-methylene-heptanoyl-CoA ⇌ cis-2-Methyl-5-isopropylhexa-2,5-dienoyl-CoA + H2O  (intracellular)
   Genes: Rfer_1573 or Rfer_1890 or Rfer_2282 or Rfer_2754 or Rfer_3498

6. 2,6-Dimethyl-5-methylene-3-oxo-heptanoyl-CoA C-acetyltransferase, EC 2.3.1.-
   CoA + 2,6-Dimethyl-5-methylene-3-oxo-heptanoyl-CoA ⇌ propionyl-CoA(4-) + 3-Isopropylbut-3-enoyl-CoA  (intracellular)
   Genes: Rfer_0138